C_symbiosum (DriesClose/Validation-PaRMMoSaHN): fluoroacetate and fluorothreonine biosynthesis
Organism: an organism or community that the file does not name
11 reactions and 3 genes.

1. Adenosine:phosphate alpha-D-ribosyltransferase, EC 2.4.2.1
   Phosphate + Adenosine <-> Adenine + Ribose 1-phosphate  (cytosol)
   Genes: NOEMGP_01400 or NOEMGP_02775
   KEGG R01561; MetaNetX MNXR103343

2. Deoxyadenosine:orthophosphate ribosyltransferase, EC 2.4.2.1
   Phosphate + Deoxyadenosine <-> Adenine + deoxyribose-1-phosphate  (cytosol)
   Genes: NOEMGP_01400 or NOEMGP_02775
   KEGG R02557; MetaNetX MNXR103344

3. Deoxyguanosine:orthophosphate ribosyltransferase, EC 2.4.2.2, 2.4.2.4
   Phosphate + Deoxyguanosine <-> Guanine + deoxyribose-1-phosphate  (cytosol)
   Genes: NOEMGP_01400 or NOEMGP_02775 or NOEMGP_05580
   KEGG R01969; MetaNetX MNXR103346

4. guanosine:phosphate alpha-D-ribosyltransferase, EC 2.4.2.1
   Phosphate + Guanosine <-> Ribose 1-phosphate + Guanine  (cytosol)
   Genes: NOEMGP_01400 or NOEMGP_02775
   KEGG R02147; MetaNetX MNXR103345

5. inosine:phosphate alpha-D-ribosyltransferase, EC 2.4.2.1
   Phosphate + Inosine <-> Ribose 1-phosphate + HYXN  (cytosol)
   Genes: NOEMGP_01400 or NOEMGP_02775
   KEGG R01863; MetaNetX MNXR103347

6. Deoxyinosine:orthophosphate ribosyltransferase, EC 2.4.2.2, 2.4.2.4
   Phosphate + Deoxyinosine <-> HYXN + deoxyribose-1-phosphate  (cytosol)
   Genes: NOEMGP_01400 or NOEMGP_02775 or NOEMGP_05580
   KEGG R02748; MetaNetX MNXR103348

7. deoxyuridine:orthophosphate 2-deoxy-D-ribosyltransferase, EC 2.4.2.2, 2.4.2.4
   Phosphate + Deoxyuridine <-> Uracil + deoxyribose-1-phosphate  (cytosol)
   Genes: NOEMGP_01400 or NOEMGP_02775 or NOEMGP_05580
   KEGG R02484; MetaNetX MNXR97818

8. purine-nucleoside:phosphate ribosyltransferase, EC 2.4.2.1
   Phosphate + Nebularine <-> Ribose 1-phosphate + Purine  (cytosol)
   Genes: NOEMGP_01400 or NOEMGP_02775
   KEGG R08368; MetaNetX MNXR103350

9. N-Ribosylnicotinamide:orthophosphate ribosyltransferase, EC 2.4.2.1
   Phosphate + N-Ribosylnicotinamide -> H+ + Ribose 1-phosphate + Nicotinamide  (cytosol)
   Genes: NOEMGP_01400 or NOEMGP_02775
   KEGG R02294; MetaNetX MNXR103048

10. Nicotinate D-ribonucleoside:orthophosphate ribosyltransferase, EC 2.4.2.1
   Phosphate + Nicotinate D-ribonucleoside -> H+ + Ribose 1-phosphate + Niacin  (cytosol)
   Genes: NOEMGP_01400 or NOEMGP_02775
   KEGG R02295; MetaNetX MNXR102011

11. Xanthosine:orthophosphate ribosyltransferase, EC 2.4.2.1
   Phosphate + Xanthosine -> Ribose 1-phosphate + XAN  (cytosol)
   Genes: NOEMGP_01400 or NOEMGP_02775
   KEGG R02297; MetaNetX MNXR103349

Genes: NOEMGP_01400, NOEMGP_02775, NOEMGP_05580